One subsystem of KBase model GCF_000283655.1, a genome-scale metabolic model of Azospirillum lipoferum 4B: 12 reactions and 6 genes.
The model file names no subsystems; reactions are grouped by the subsystem or pathway that their identifiers have in BiGG, VMH, KEGG or MetaCyc, so a group may be only a fragment of its pathway.

- NADPH + H+ + 1-Hydroxy-2-methyl-2-butenyl 4-diphosphate → H2O + NADP + DMAPP in the cytosol. dimethyallyl diphosphate:NADP+ oxidoreductase (EC 1.17.1.2), encoded by AZOLI_RS05420.
- Isopentenyldiphosphate + DMAPP → PPi + H+ + Geranyldiphosphate in the cytosol. Dimethylallyl-diphosphate:isopentenyl-diphosphate (EC 2.5.1.1), encoded by AZOLI_RS22450.
- Isopentenyldiphosphate + Geranyldiphosphate → PPi + H+ + Farnesyldiphosphate in the cytosol. Geranyl-diphosphate:isopentenyl-diphosphate geranyltrans-transferase (EC 2.5.1.10), encoded by AZOLI_RS22450.
- 8 Isopentenyldiphosphate + Farnesyldiphosphate ⇌ 8 PPi + 8 H+ + Bactoprenyl diphosphate in the cytosol. Undecaprenyl diphosphate synthase (EC 2.5.1.31), encoded by AZOLI_RS04625.
- 3 Isopentenyldiphosphate + Farnesyldiphosphate → 3 PPi + 3 H+ + all-trans-Hexaprenyl diphosphate in the cytosol. (2E,6E)-farnesyl-diphosphate:isopentenyl-diphosphate farnesyltranstransferase (adding 3 isopentenyl units) (EC 2.5.1.83), no gene assigned.
- NADP + 2-C-methyl-D-erythritol4-phosphate ⇌ NADPH + H+ + 1-deoxy-D-xylulose5-phosphate in the cytosol. 1-Deoxy-D-xylulose-5-phosphate isomeroreductase (EC 1.1.1.267), encoded by AZOLI_RS04635.
- NADH + H+ + 1-Hydroxy-2-methyl-2-butenyl 4-diphosphate → H2O + NAD + DMAPP in the cytosol. 1-hydroxy-2-methyl-2-(E)-butenyl 4-diphosphate reductase (dmpp) (EC 1.17.1.2), encoded by AZOLI_RS05420.
- NADH + H+ + 1-Hydroxy-2-methyl-2-butenyl 4-diphosphate → H2O + NAD + Isopentenyldiphosphate in the cytosol. isopentenyl-diphosphate:NAD+ oxidoreductase (EC 1.17.1.2), encoded by AZOLI_RS05420.
- CTP + 2-C-methyl-D-erythritol4-phosphate ⇌ PPi + 4--cytidine5-diphospho-2-C-methyl-D-erythritol in the cytosol. CTP: 2-C-Methyl-D-erythritol 4-phosphate cytidylyltransferase (EC 2.7.7.60), encoded by AZOLI_RS05815.
- ATP + 4--cytidine5-diphospho-2-C-methyl-D-erythritol ⇌ ADP + H+ + 2-phospho-4--cytidine5-diphospho-2-C-methyl-D-erythritol in the cytosol. ATP:4-(Cytidine 5'-diphospho)-2-C-methyl-D-erythritol 2-phosphotransferase (EC 2.7.1.148), encoded by AZOLI_RS28060.
- 2-phospho-4--cytidine5-diphospho-2-C-methyl-D-erythritol ⇌ CMP + 2-C-methyl-D-erythritol2-4-cyclodiphosphate in the cytosol. 2-Phospho-4-(cytidine 5'-diphospho)-2-C-methyl-D-erythritol CMP-lyase (cyclizing) (EC 4.6.1.12), encoded by AZOLI_RS05815.
- NADPH + H+ + 1-Hydroxy-2-methyl-2-butenyl 4-diphosphate → H2O + NADP + Isopentenyldiphosphate in the cytosol. isopentenyl-diphosphate:NAD(P)+ oxidoreductase (EC 1.17.1.2), encoded by AZOLI_RS05420.

Genes: AZOLI_RS05420, AZOLI_RS04635, AZOLI_RS05815, AZOLI_RS28060, AZOLI_RS22450, AZOLI_RS04625

Subsystem: Terpenoid backbone biosynthesis